Cysteine and methionine metabolism in Limosilactobacillus reuteri
Subsystem of Lactobacillus reuteri strain ZLR003 (Tjmoutinho/Lactobacillus), a genome-scale metabolic model of Limosilactobacillus reuteri. It holds 10 reactions and 13 genes.
The model file names no subsystems; reactions are grouped by the subsystem or pathway that their identifiers have in BiGG, VMH, KEGG or MetaCyc, so a group may be only a fragment of its pathway.

1. Methylthioadenosine methylthioribohydrolase, EC 3.2.2.16, 3.2.2.9
   H2O + 5-Methylthioadenosine <=> Adenine + 5-Methylthio-D-ribose  (cytosol)
   Genes: 1598__SBML_DOToSBML_DOT__peg_._525 and 1598__SBML_DOToSBML_DOT__peg_._525

2. S-Adenosyl-L-homocysteine homocysteinylribohydrolase, EC 3.2.2.9
   H2O + S-Adenosyl-homocysteine <=> Adenine + S-Ribosylhomocysteine  (cytosol)
   Genes: 1598__SBML_DOToSBML_DOT__peg_._525 and 1598__SBML_DOToSBML_DOT__peg_._525

3. 3-Mercaptolactate:NAD+ oxidoreductase, EC 1.1.1.27
   NAD + 3-Mercaptolactate <=> NADH + H+ + Mercaptopyruvate  (cytosol)
   Genes: 1598__SBML_DOToSBML_DOT__peg_._1003 or 1598__SBML_DOToSBML_DOT__peg_._1656 or 1598__SBML_DOToSBML_DOT__peg_._1924 or 1598__SBML_DOToSBML_DOT__peg_._210 or 1598__SBML_DOToSBML_DOT__peg_._352

4. 2-keto-4-methylthiobutyrate transamination, EC 2.6.1.5, 2.6.1.57
   L-Glutamate + 4-methylthio 2-oxobutyrate <=> 2-Oxoglutarate + L-Methionine  (cytosol)
   Genes: 1598__SBML_DOToSBML_DOT__peg_._828

5. S-Adenosyl-L-methionine:L-homocysteine S-methyltransferase, EC 2.1.1.10
   S-Adenosyl-L-methionine + Homocysteine <=> S-Adenosyl-homocysteine + L-Methionine + H+  (cytosol)
   Genes: 1598__SBML_DOToSBML_DOT__peg_._60 or 1598__SBML_DOToSBML_DOT__peg_._8

6. ATP:L-methionine S-adenosyltransferase, EC 2.5.1.6
   H2O + ATP + L-Methionine => Phosphate + PPi + S-Adenosyl-L-methionine + H+  (cytosol)
   Genes: 1598__SBML_DOToSBML_DOT__peg_._1899

7. 5-Methyltetrahydrofolate:L-homocysteine S-methyltransferase, EC 2.1.1.13
   L-Methionine + Tetrahydrofolate => Homocysteine + 5-Methyltetrahydrofolate  (cytosol)

8. Succinyl-CoA:L-homoserine O-succinyltransferase, EC 2.3.1.46
   Succinyl-CoA + L-Homoserine => CoA + O-Succinyl-L-homoserine  (cytosol)
   Genes: 1598__SBML_DOToSBML_DOT__peg_._1405

9. O3-acetyl-L-serine:hydrogen-sulfide 2-amino-2-carboxyethyltransferase, EC 2.5.1.47, 2.5.1.65
   H2S + O-Acetyl-L-serine => Acetate + L-Cysteine  (cytosol)
   Genes: 1598__SBML_DOToSBML_DOT__peg_._1404

10. L-Cysteine hydrogen-sulfide-lyase (deaminating; pyruvate-forming), EC 4.1.99.1, 4.4.1.1, 4.4.1.28
   H2O + L-Cysteine => NH3 + Pyruvate + H+ + H2S  (cytosol)
   Genes: 1598__SBML_DOToSBML_DOT__peg_._886